One subsystem of iUMN146_1321 (pascalaldo/bigg_models_data), a genome-scale metabolic model of an organism or community that the file does not name: 15 reactions and 10 genes.

1. murein polymerizing transglycosylase
   2 Undecaprenyl-diphospho-N-acetylmuramoyl-(N-acetylglucosamine)-L-ala-D-glu-meso-2,6-diaminopimeloyl-D-ala-D-ala [cytosol] => 2 H+ [cytosol] + two linked disacharide pentapeptide murein units (uncrosslinked, middle of chain) [periplasm] + 2 Undecaprenyl diphosphate [cytosol]
   Genes: (UM146_17035 and UM146_11980) or (UM146_23555 and UM146_11980) or (UM146_11980 and pbpC)

2. murein crosslinking transpeptidase 1A:(A2pm->D-ala) (periplasm)
   two linked disacharide pentapeptide murein units (uncrosslinked, middle of chain) => two disacharide linked murein units, pentapeptide crosslinked tetrapeptide (A2pm->D-ala) (middle of chain) + D-Alanine  (periplasm)
   Genes: UM146_23205 or UM146_14340 or UM146_23555 or UM146_17035

3. murein D,D-carboxypeptidase (murein5px4p) (periplasm), EC 3.4.16.4
   H2O + two disacharide linked murein units, pentapeptide crosslinked tetrapeptide (A2pm->D-ala) (middle of chain) => two disacharide linked murein units, tetrapeptide corsslinked tetrapeptide (A2pm->D-ala) (middle of chain) + D-Alanine  (periplasm)
   Genes: UM146_14355 or UM146_00470 or UM146_13455 or UM146_06735

4. murein L,D-carboxypeptidase (murein5px4p) (periplasm), EC 3.4.17.13
   H2O + two disacharide linked murein units, pentapeptide crosslinked tetrapeptide (A2pm->D-ala) (middle of chain) => two disacharide linked murein units, tripeptide crosslinked tetrapeptide (A2pm->D-ala) (middle of chain) + D-Alanyl-D-alanine  (periplasm)

5. murein crosslinking transpeptidase 1B:(A2pm->A2pm) (periplasm)
   two linked disacharide pentapeptide murein units (uncrosslinked, middle of chain) => D-Alanyl-D-alanine + two disacharide linked murein units, pentapeptide corsslinked tripeptide (A2pm->A2pm) (middle of chain)  (periplasm)
   Genes: UM146_23555 or UM146_17035

6. murein L,D-carboxypeptidase (murein5px3p) (periplasm), EC 3.4.17.13
   two disacharide linked murein units, pentapeptide corsslinked tripeptide (A2pm->A2pm) (middle of chain) + H2O => D-Alanyl-D-alanine + two disacharide linked murein units, tripeptide crosslinked tripeptide (A2pm->A2pm) (middle of chain)  (periplasm)

7. murein D,D-carboxypeptidase (murein5p5p) (periplasm), EC 3.4.16.4
   two linked disacharide pentapeptide murein units (uncrosslinked, middle of chain) + H2O => two linked disacharide pentapeptide and tetrapeptide murein units (uncrosslinked, middle of chain) + D-Alanine  (periplasm)
   Genes: UM146_14355 or UM146_00470 or UM146_13455 or UM146_06735

8. murein D,D-carboxypeptidase (murein5p4p) (periplasm), EC 3.4.16.4
   two linked disacharide pentapeptide and tetrapeptide murein units (uncrosslinked, middle of chain) + H2O => two linked disacharide tetrapeptide murein units (uncrosslinked, middle of chain) + D-Alanine  (periplasm)
   Genes: UM146_14355 or UM146_00470 or UM146_13455 or UM146_06735

9. murein L,D-carboxypeptidase (murein4p4p) (periplasm), EC 3.4.17.13
   two linked disacharide tetrapeptide murein units (uncrosslinked, middle of chain) + H2O => two linked disacharide tetrapeptide and tripeptide murein units (uncrosslinked, middle of chain) + D-Alanine  (periplasm)

10. murein L,D-carboxypeptidase (murein4p3p) (periplasm), EC 3.4.17.13
   two linked disacharide tetrapeptide and tripeptide murein units (uncrosslinked, middle of chain) + H2O => D-Alanine + two linked disacharide tripeptide murein units (uncrosslinked, middle of chain)  (periplasm)

11. murein L,D-carboxypeptidase (murein5p5p) (periplasm), EC 3.4.17.13
   H2O + two linked disacharide pentapeptide murein units (uncrosslinked, middle of chain) => two linked disacharide pentapeptide and tripeptide murein units (uncrosslinked, middle of chain) + D-Alanyl-D-alanine  (periplasm)

12. murein D,D-carboxypeptidase (murein5p3p) (periplasm), EC 3.4.16.4
   two linked disacharide pentapeptide and tripeptide murein units (uncrosslinked, middle of chain) + H2O => two linked disacharide tetrapeptide and tripeptide murein units (uncrosslinked, middle of chain) + D-Alanine  (periplasm)
   Genes: UM146_14355 or UM146_00470 or UM146_13455 or UM146_06735

13. murein polymerizing transglycosylase 2 (three linked units)
   Undecaprenyl-diphospho-N-acetylmuramoyl-(N-acetylglucosamine)-L-ala-D-glu-meso-2,6-diaminopimeloyl-D-ala-D-ala [cytosol] + two linked disacharide pentapeptide murein units (uncrosslinked, middle of chain) [periplasm] => three linked disacharide pentapeptide murein units (uncrosslinked, middle of chain) [periplasm] + H+ [cytosol] + Undecaprenyl diphosphate [cytosol]
   Genes: (UM146_17035 and UM146_11980) or (UM146_23555 and UM146_11980) or (UM146_11980 and pbpC)

14. murein crosslinking transpeptidase 1A:(A2pm->D-ala) (periplasm)
   three linked disacharide pentapeptide murein units (uncrosslinked, middle of chain) => three disacharide linked murein units (pentapeptide crosslinked tetrapeptide (A2pm->D-ala) tetrapeptide corsslinked tetrapeptide (A2pm->D-ala)) (middle of chain) + 2 D-Alanine  (periplasm)
   Genes: UM146_23205 or UM146_14340 or UM146_17035 or UM146_23555

15. murein D,D-carboxypeptidase (murein5px4px4p) (periplasm), EC 3.4.16.4
   three disacharide linked murein units (pentapeptide crosslinked tetrapeptide (A2pm->D-ala) tetrapeptide corsslinked tetrapeptide (A2pm->D-ala)) (middle of chain) + H2O => D-Alanine + three disacharide linked murein units (tetrapeptide crosslinked tetrapeptide (A2pm->D-ala) & tetrapeptide corsslinked tetrapeptide (A2pm->D-ala)) (middle of chain)  (periplasm)
   Genes: UM146_14355 or UM146_00470 or UM146_13455 or UM146_06735

Genes: UM146_23205, UM146_14340, UM146_23555, UM146_17035, UM146_14355, UM146_00470, UM146_13455, UM146_06735, UM146_11980, pbpC

Subsystem: Murein Biosynthesis